Cardiolipin Biosynthesis CL(14:0/14:0/16:1(9Z)/26:1(9Z)) (PW008206)

Organism: Saccharomyces cerevisiae S288C
Source: YMDB

Proteins
Probable 1-acyl-sn-glycerol-3-phosphate acyltransferase (SLC1, YDL052C, P33333); Glycerol-3-phosphate O-acyltransferase 1 (GPT1, YBL011W, P32784); Glycerol-3-phosphate O-acyltransferase 2 (GPT2, YKR067W, P36148); Lysophospholipid acyltransferase (ALE1, YOR175C, Q08548); CDP-diacylglycerol--glycerol-3-phosphate 3-phosphatidyltransferase (PGS1, YCL004W, P25578); Phosphatidate cytidylyltransferase (CDS1, YBR029C, P38221); Cardiolipin synthase (CRD1, YDL142C, Q07560); Lipase 5 (TGL5, YOR081C, Q12043); Lipase 4 (TGL4, YKR089C, P36165); Phosphatidylglycerophosphatase GEP4, mitochondrial (GEP4, YHR100C, P38812); Taz1p (N1NWI7); Cld1p (N1P9W4); Mitochondrial distribution and morphology protein 35 (MDM35, YKL053C-A, O60200); Mitochondrial distribution and morphology protein 10 (MDM10, YAL010C, P18409); Maintenance of mitochondrial morphology protein 1 (MMM1, YLL006W, P41800); Mitochondrial distribution and morphology protein 34 (MDM34, YGL219C, P53083); Phosphatidate cytidylyltransferase, mitochondrial (TAM41, YGR046W, P53230); Protein UPS1, mitochondrial (UPS1, YLR193C, Q05776); Lysophosphatidic acid:oleoyl-CoA acyltransferase 1 (LOA1, YPR139C, Q06508); Mitochondrial distribution and morphology protein 12 (MDM12, YOL009C, Q92328)

Metabolites
Coenzyme A; Glycerol 3-phosphate; Pyrophosphate; LPA(16:0/0:0); Cytidine triphosphate; Palmityl-CoA; Dihydroxyacetone phosphate; Cytidine monophosphate; NADPH; NADP; hexadec-2-enoyl-CoA; palmitoyl-CoA; hydron; water; phosphate; PA(16:0/16:1(9Z)); CL(14:0/14:0/16:1(9Z)/26:1(9Z)); 1-MLCL(0:0/14:0/14:0/16:1(9Z)); 2-MLCL(14:0/14:0/16:1(9Z)/0:0); CDP-DG(14:0/14:0); CDP-DG(16:1(9Z)/26:1(9Z)); PA(14:0/14:0); PG(14:0/14:0); Glycerone phosphate; PGP(14:0/14:0)

Reactions of these enzymes among the pathway's metabolites
1. PA(14:0/14:0) + hydron + Cytidine triphosphate => Pyrophosphate + CDP-DG(14:0/14:0); enzyme: Phosphatidate cytidylyltransferase (CDS1), Phosphatidate cytidylyltransferase, mitochondrial (TAM41)
2. CDP-DG(14:0/14:0) + Glycerol 3-phosphate => PGP(14:0/14:0) + hydron + Cytidine monophosphate; enzyme: CDP-diacylglycerol--glycerol-3-phosphate 3-phosphatidyltransferase (PGS1)
3. PGP(14:0/14:0) + water => phosphate + PG(14:0/14:0); enzyme: Phosphatidylglycerophosphatase GEP4, mitochondrial (GEP4)
4. PG(14:0/14:0) + CDP-DG(16:1(9Z)/26:1(9Z)) => Cytidine monophosphate + Hydrogen Ion + CL(14:0/14:0/16:1(9Z)/26:1(9Z)); enzyme: Cardiolipin synthase (CRD1)
5. CL(14:0/14:0/16:1(9Z)/26:1(9Z)) => 1-MLCL(0:0/14:0/14:0/16:1(9Z)); enzyme: Cld1p (N1P9W4)
6. 2-MLCL(14:0/14:0/16:1(9Z)/0:0) => CL(14:0/14:0/16:1(9Z)/26:1(9Z)); enzyme: Taz1p (N1NWI7)